One subsystem of SRR9275370.asm1 (Gibbons-Lab/2021_microbiome_course_data), a genome-scale metabolic model of an organism or community that the file does not name: 6 reactions and 3 genes.
The model file names no subsystems; reactions are grouped by the subsystem or pathway that their identifiers have in BiGG, VMH, KEGG or MetaCyc, so a group may be only a fragment of its pathway.

- ATP [cytosol] + Fe(III)dicitrate [periplasm] + H2O [cytosol] -> ADP [cytosol] + Fe(III)dicitrate [cytosol] + H+ [cytosol] + Phosphate [cytosol]. Iron transport from ferric dicitrate via ABC system  periplasm, encoded by k141_32_2 or k141_46_29.
- 2 Citrate + Iron (Fe3+) <-> Fe(III)dicitrate in the cytosol. Ferric dicitrate chelation, spontaneous (no gene).
- Ferrypyoverdine P putida KT2440 specific [extracellular space] + H+ [periplasm] -> Ferrypyoverdine P putida KT2440 specific [periplasm] + H+ [cytosol]. Ferrypioverdine  Pputida specific  Ton dependent transport, no gene assigned.
- 2 Ferrypyoverdine P putida KT2440 specific + Reduced pyrroloquinoline-quinone <-> 2 Fe2+ + 2 H+ + Pyrroloquinoline-quinone + 2 Pyoverdine P putida specific in the periplasm. Ferrypyoverdine  dissociation reduction  Pputida specific, no gene assigned.
- ATP [cytosol] + H2O [cytosol] + Pyoverdine P putida specific [periplasm] -> ADP [cytosol] + H+ [cytosol] + Phosphate [cytosol] + Pyoverdine P putida specific [extracellular space]. Pyoverdine export system, encoded by k141_11_52.
- Iron (Fe3+) + Pyoverdine P putida specific <-> Ferrypyoverdine P putida KT2440 specific in the extracellular space. Ferripyoverdine complex formation  P putida KT2440 specific, spontaneous (no gene).

Genes: k141_32_2, k141_46_29, k141_11_52

Subsystem: Iron uptake and metabolism